Transport, Outer Membrane in an organism or community that the file does not name
Subsystem of SRR9220565.asm1 (Gibbons-Lab/2021_microbiome_course_data), a genome-scale metabolic model of an organism or community that the file does not name. It holds 88 reactions and 28 genes.
The model file names no subsystems; reactions are grouped by the subsystem or pathway that their identifiers have in BiGG, VMH, KEGG or MetaCyc, so a group may be only a fragment of its pathway.

1. 1,4-alpha-D-glucan transport via diffusion (extracellular to periplasm) irreversible, EC 2.4.1.161
   1,4-alpha-D-glucan [extracellular space] -> 1,4-alpha-D-glucan [periplasm]
   Genes: k141_203_27

2. 2 5 diketo D gluconate transport via diffusion  extracellular to periplasm
   2,5-diketo-D-gluconate [extracellular space] <-> 2,5-diketo-D-gluconate [periplasm]

3. 3-methylbutanoic acid transport via diffusion (extracellular to periplasm)
   3-Methylbutanoic acid [extracellular space] <-> 3-Methylbutanoic acid [periplasm]

4. 3OXOADPt LPAREN ex RPAREN
   3-Oxoadipate [extracellular space] <-> 3-Oxoadipate [periplasm]

5. P-aminobenzoyl glutamate transport via diffusion (extracellular to periplasm)
   4-aminobenzoyl-glutamate [extracellular space] <-> 4-aminobenzoyl-glutamate [periplasm]
   Genes: k141_118_60 or k141_152_41 or k141_15_22 or k141_29_21

6. 6 acetylthiohexanoic acid transport via diffusion  extracellular to periplasm
   6 acetylthiohexanoic acid [extracellular space] -> 6 acetylthiohexanoic acid [periplasm]

7. N-acetylneuraminate transport via diffusion (extracellular to periplasm)
   N-Acetylneuraminate [extracellular space] <-> N-Acetylneuraminate [periplasm]
   Genes: k141_118_60 or k141_119_7 or k141_29_21

8. Adenosine transport via diffusion (extracellular to periplasm)
   Adenosine [extracellular space] <-> Adenosine [periplasm]
   Genes: k141_45_38

9. Ai2 transport, outer membrane
   (2R,4S)-2-methyl-2,3,3,4-tetrahydroxytetrahydrofuran [extracellular space] <-> (2R,4S)-2-methyl-2,3,3,4-tetrahydroxytetrahydrofuran [periplasm]
   Genes: k141_118_60 or k141_152_41 or k141_15_22 or k141_29_21

10. L Alaninylhistidine transport via diffusion  extracellular to periplasm
   L alaninylhistidine [extracellular space] <-> L alaninylhistidine [periplasm]

11. L Alaninylleucine transport via diffusion  extracellular to periplasm
   L alaninylleucine [extracellular space] <-> L alaninylleucine [periplasm]

12. L Alaninylthreonine transport via diffusion  extracellular to periplasm
   L alaninylthreonine [extracellular space] <-> L alaninylthreonine [periplasm]

13. L Alaninyltryptophan transport via diffusion  extracellular to periplasm
   L alaninyltryptophan [extracellular space] <-> L alaninyltryptophan [periplasm]

14. Ampicilin transport  extracellular
   Ampicillin [extracellular space] <-> Ampicillin [periplasm]

15. Arsenate transporter (extracellular to periplasm)
   Arsenate [extracellular space] <-> Arsenate [periplasm]

16. Benzoate transport via diffusion (extracellular to periplasm)
   Benzoate [extracellular space] <-> Benzoate [periplasm]

17. L Carnosine transport via diffusion  extracellular to periplasm
   L-Carnosine [extracellular space] <-> L-Carnosine [periplasm]

18. Chloramphenicol transport via TolC system
   Chloramphenicol [periplasm] + H+ [periplasm] -> Chloramphenicol [extracellular space] + H+ [cytosol]
   Genes: (k141_166_11 and k141_45_88 and k141_45_89) or (k141_38_45 and k141_45_89 and k141_91_31) or (k141_45_88 and k141_45_89 and k141_91_31) or (k141_62_22 and k141_62_23 and k141_62_24)

19. Co transport via diffusion (extracellular to periplasm)
   Carbon monoxide [extracellular space] <-> Carbon monoxide [periplasm]
   Genes: none (spontaneous)

20. Coprogen transport via ton system (extracellular)
   Coprogen [extracellular space] + H+ [periplasm] -> Coprogen [periplasm] + H+ [cytosol]
   Genes: (k141_10_7 and k141_91_60 and k141_91_61) or (k141_10_137 and k141_10_7 and k141_91_60 and k141_91_61)

21. Creatine transport via diffusion  extracellular to periplasm
   Creatine cytosol [extracellular space] <-> Creatine cytosol [periplasm]

22. Cupper transport via ton system  extracellular
   Copper [extracellular space] + H+ [periplasm] -> Copper [periplasm] + H+ [cytosol]
   Genes: k141_91_60 and k141_91_61

23. Deoxyadenosine transport via diffusion (extracellular to periplasm)
   Deoxyadenosine [extracellular space] <-> Deoxyadenosine [periplasm]
   Genes: k141_45_38

24. Deoxycytidine transport via diffusion (extracellular to periplasm)
   Deoxycytidine [extracellular space] <-> Deoxycytidine [periplasm]
   Genes: k141_45_38

25. Fatty acid (dodecanoate) transport via facilitated irreversible diffusion (extracellular to periplasm)
   Dodecanoate (n-C12:0) [extracellular space] -> Dodecanoate (n-C12:0) [periplasm]
   Genes: k141_46_74

26. D ornithine transport via diffusion  extracellular to periplasm
   D-Ornithine [extracellular space] <-> D-Ornithine [periplasm]

27. Doxorubicin transport via TolC system
   Doxorubicin [periplasm] + H+ [periplasm] -> Doxorubicin [extracellular space] + H+ [cytosol]
   Genes: (k141_38_45 and k141_45_89 and k141_91_31) or (k141_45_88 and k141_45_89 and k141_91_31)

28. Deoxyuridine transport via diffusion (extracellular to periplasm)
   Deoxyuridine [extracellular space] <-> Deoxyuridine [periplasm]
   Genes: k141_45_38

29. D valine transport via diffusion  extracellular to periplasm
   D Valine [extracellular space] <-> D Valine [periplasm]

30. FAD transport, outer membrane
   FAD [periplasm] <-> FAD [extracellular space]
   Genes: k141_118_60 or k141_152_41 or k141_15_22 or k141_29_21

31. Ferric-dicitrate transport via ton system (extracellular)
   Fe(III)dicitrate [extracellular space] + H+ [periplasm] -> Fe(III)dicitrate [periplasm] + H+ [cytosol]
   Genes: (k141_60_5 and k141_91_60 and k141_91_61) or (k141_10_7 and k141_171_2 and k141_91_60 and k141_91_61) or (k141_10_7 and k141_60_5 and k141_91_60 and k141_91_61)

32. Ferric 2,3-dihydroxybenzoylserine transport via ton system (extracellular)
   Ferric 2,3-dihydroxybenzoylserine [extracellular space] + H+ [periplasm] -> Ferric 2,3-dihydroxybenzoylserine [periplasm] + H+ [cytosol]
   Genes: (k141_10_7 and k141_91_60 and k141_91_61) or (k141_10_7 and k141_118_119 and k141_91_60 and k141_91_61) or (k141_10_7 and k141_176_1 and k141_91_60 and k141_91_61) or (k141_10_7 and k141_41_1 and k141_91_60 and k141_91_61)

33. Fe(III)hydroxamine transport via ton system (extracellular)
   Fe(III)hydroxamate [extracellular space] + H+ [periplasm] -> Fe(III)hydroxamate [periplasm] + H+ [cytosol]
   Genes: (k141_10_7 and k141_91_60 and k141_91_61) or (k141_10_7 and k141_208_52 and k141_91_60 and k141_91_61)

34. Fe-enterobactin transport via ton system (extracellular)
   Fe-enterobactin [extracellular space] + H+ [periplasm] -> Fe-enterobactin [periplasm] + H+ [cytosol]
   Genes: (k141_10_7 and k141_91_60 and k141_91_61) or (k141_168_2 and k141_91_60 and k141_91_61) or (k141_10_7 and k141_168_2 and k141_91_60 and k141_91_61)

35. Ferroxamine transport via ton system (extracellular)
   Generic ferrioxamine-Fe-III [extracellular space] + H+ [periplasm] -> Generic ferrioxamine-Fe-III [periplasm] + H+ [cytosol]
   Genes: (k141_10_7 and k141_91_60 and k141_91_61) or (k141_208_52 and k141_91_60 and k141_91_61) or (k141_10_7 and k141_208_52 and k141_91_60 and k141_91_61)

36. FMN transport, outer membrane
   FMN C17H19N4O9P [periplasm] <-> FMN C17H19N4O9P [extracellular space]
   Genes: k141_118_60 or k141_152_41 or k141_15_22 or k141_29_21

37. Fusidic acid transport via TolC system
   Fusidic acid [periplasm] + H+ [periplasm] -> Fusidic acid [extracellular space] + H+ [cytosol]
   Genes: (k141_38_45 and k141_45_89 and k141_91_31) or (k141_45_88 and k141_45_89 and k141_91_31)

38. L Glycinylglutamine transport via diffusion  extracellular to periplasm
   L glycinylglutamine [extracellular space] <-> L glycinylglutamine [periplasm]

39. L Histidinylglycine transport via diffusion  extracellular to periplasm
   L glycinylglutamate [extracellular space] <-> L glycinylglutamate [periplasm]

40. L Glycinylglycine transport via diffusion  extracellular to periplasm
   Glycylglycine [extracellular space] <-> Glycylglycine [periplasm]

41. L Glycinylmethionine transport via diffusion  extracellular to periplasm
   L Glycinylmethionine [extracellular space] <-> L Glycinylmethionine [periplasm]

42. L GlyPhe transport via diffusion  extracellular to periplasm
   Glycylphenylalanine [extracellular space] <-> Glycylphenylalanine [periplasm]

43. L Glycinylserine transport via diffusion  extracellular to periplasm
   L glycinylserine [extracellular space] <-> L glycinylserine [periplasm]

44. Guanine transport via diffusion (extracellular to periplasm)
   Guanine [extracellular space] <-> Guanine [periplasm]
   Genes: k141_45_38

45. S 3 Hydroxyacetylthio acid transport diffusion C40  extracellularperiplasm
   3 Hydroxy 4 acetylthiobutanoic acid [periplasm] <-> 3 Hydroxy 4 acetylthiobutanoic acid [extracellular space]

46. Hexadecanoate transport via facilitated irreversible diffusion (extracellular to periplasm)
   Hexadecanoate (n-C16:0) [extracellular space] -> Hexadecanoate (n-C16:0) [periplasm]
   Genes: k141_46_74

47. Hexadecenoate transport via facilitated irreversible diffusion (extracellular to periplasm)
   Hexadecenoate (n-C16:1) [extracellular space] -> Hexadecenoate (n-C16:1) [periplasm]
   Genes: k141_46_74

48. L Histidinylglycine transport via diffusion  extracellular to periplasm
   L histidinylglycine [extracellular space] <-> L histidinylglycine [periplasm]

49. L Histidinylhistidine transport via diffusion  extracellular to periplasm
   L histidinylhistidine [extracellular space] <-> L histidinylhistidine [periplasm]

50. 4-hydroxyphenylacetate transport via diffusion (extracellular to periplasm)
   4-Hydroxyphenylacetate [extracellular space] <-> 4-Hydroxyphenylacetate [periplasm]
   Genes: k141_118_60 or k141_152_41 or k141_15_22 or k141_29_21

51. Heptanoate transport via diffusion  extracellular to periplasm
   Heptanoate [extracellular space] -> Heptanoate [periplasm]

52. Indole 3 acetate transport  exterior
   Indole 3 acetate [periplasm] <-> Indole 3 acetate [extracellular space]

53. Inosine transport via diffusion (extracellular to periplasm)
   Inosine [extracellular space] <-> Inosine [periplasm]
   Genes: k141_45_38

54. Leucylleucine transport via diffusion  extracellular to periplasm
   Leucylleucine [extracellular space] <-> Leucylleucine [periplasm]

55. Linoleic acid  n C182  transport periplasm
   Linoleic acid (all cis C18:2) n-6 [extracellular space] -> Linoleic acid (all cis C18:2) n-6 [periplasm]

56. Maltohexaose transport via diffusion (extracellular to periplasm) irreversible
   Maltohexaose [extracellular space] -> Maltohexaose [periplasm]
   Genes: k141_203_27

57. MaltopentaoseMaltotriose transport via diffusion (extracellular to periplasm) irreversible
   Maltopentaose [extracellular space] -> Maltopentaose [periplasm]
   Genes: k141_203_27

58. Maltotriose transport via diffusion (extracellular to periplasm) irreversible
   Maltotriose [extracellular space] -> Maltotriose [periplasm]
   Genes: k141_203_27

59. MaltotetraoseMaltotriose transport via diffusion (extracellular to periplasm) irreversible
   Maltotetraose [extracellular space] -> Maltotetraose [periplasm]
   Genes: k141_203_27

60. MaltoseMaltotriose transport via diffusion (extracellular to periplasm) irreversible
   Maltose [extracellular space] -> Maltose [periplasm]
   Genes: k141_203_27

61. 1-O-methyl-Beta-D-glucuronate via diffusion (extracellular)
   1-O-methyl-Beta-D-glucuronate [extracellular space] <-> 1-O-methyl-Beta-D-glucuronate [periplasm]
   Genes: k141_118_60 or k141_152_41 or k141_15_22 or k141_29_21

62. Myo-inositol phosphate transport via diffusion (extracellular to periplasm)
   Myo-Inositol hexakisphosphate [extracellular space] -> Myo-Inositol hexakisphosphate [periplasm]

63. M xylene  outer membrane porin transport
   M-Xylene [extracellular space] <-> M-Xylene [periplasm]

64. Nonanoate transport via diffusion  extracellular to periplasm
   Nonanoate [extracellular space] -> Nonanoate [periplasm]

65. Octadecanoate transport via facilitated irreversible diffusion (extracellular to periplasm)
   Octadecanoate (n-C18:0) [extracellular space] -> Octadecanoate (n-C18:0) [periplasm]
   Genes: k141_46_74

66. Octadecenoate (n-C18:1) transport via facilitated irreversible diffusion (extracellular to periplasm)
   Octadecenoate (n-C18:1) [extracellular space] -> Octadecenoate (n-C18:1) [periplasm]
   Genes: k141_46_74

67. Phenylethanol transport difusion
   Phenylethyl alcohol [extracellular space] <-> Phenylethyl alcohol [periplasm]

68. Pentasulfonate transport via diffusion  extracellular to periplasm
   Pentanesulfonate [extracellular space] <-> Pentanesulfonate [periplasm]

69. 1  Phenyldecanoic acid transport via diffusion  extracellular to periplasm
   10 Phenyldecanoic acid [extracellular space] -> 10 Phenyldecanoic acid [periplasm]

70. 7 Phenylheptanoic acid transport via diffusion  extracellular to periplasm
   7 Phenylheptanoic acid [extracellular space] -> 7 Phenylheptanoic acid [periplasm]

71. 6 Phenylhexanoic transport via diffusion  extracellular to periplasm
   6 Phenylhexanoic acid [extracellular space] -> 6 Phenylhexanoic acid [periplasm]

72. Heme ton dependend transport system  extracellular to periplasm
   H+ [periplasm] + Protoheme [extracellular space] -> H+ [cytosol] + Protoheme [periplasm]
   Genes: k141_120_1 and k141_91_60 and k141_91_61

73. 9 Phenylnonanoic acid transport via diffusion  extracellular to periplasm
   9 Phenylnonanoic acid [extracellular space] -> 9 Phenylnonanoic acid [periplasm]

74. 8 Phenyloctanoic acid transport via diffusion  extracellular to periplasm
   8 Phenyloctanoic acid [extracellular space] -> 8 Phenyloctanoic acid [periplasm]

75. 5 Phenylvaleric acid transport via diffusion  extracellular to periplasm
   5 phenylvaleric acid [extracellular space] -> 5 phenylvaleric acid [periplasm]

76. Pentanoate transport via diffusion (extracellular to periplasm)
   Pentanoate [extracellular space] <-> Pentanoate [periplasm]

77. 6E  Octadec 6 enoic acid transport via facilitated irreversible diffusion  extracellular to periplasm
   Petroselaidic acid [extracellular space] -> Petroselaidic acid [periplasm]

78. P xylene  outer membrane porin transport
   P-methyltoluene [extracellular space] <-> P-methyltoluene [periplasm]

79. Salmochelin S4 Fe III transport via ton system extracellular
   H+ [periplasm] + Salmochelin-S4-Fe-III [extracellular space] -> H+ [cytosol] + Salmochelin-S4-Fe-III [periplasm]
   Genes: (k141_10_7 and k141_118_119 and k141_91_60 and k141_91_61) or (k141_10_7 and k141_168_2 and k141_91_60 and k141_91_61)

80. Siroheme ton dependend transport system  extracellular to periplasm
   H+ [periplasm] + Siroheme [extracellular space] -> H+ [cytosol] + Siroheme [periplasm]
   Genes: k141_120_1 and k141_91_60 and k141_91_61

81. Trinitrotoluene transport via diffusion  extracellular to periplasm  irreversible
   2 4 6 Trinitrotoluene [extracellular space] -> 2 4 6 Trinitrotoluene [periplasm]

82. Tetradecanoate transport via facilitated irreversible diffusion (extracellular to periplasm)
   Tetradecanoate (n-C14:0) [extracellular space] -> Tetradecanoate (n-C14:0) [periplasm]
   Genes: k141_46_74

83. Tetradecenoate transport via facilitated irreversible diffusion (extracellular to periplasm)
   Tetradecenoate (n-C14:1) [extracellular space] -> Tetradecenoate (n-C14:1) [periplasm]
   Genes: k141_46_74

84. Tetracycline transport via TolC system
   H+ [periplasm] + Tetracycline [periplasm] -> H+ [cytosol] + Tetracycline [extracellular space]
   Genes: (k141_166_11 and k141_45_88 and k141_45_89) or (k141_38_45 and k141_45_89 and k141_91_31) or (k141_45_88 and k141_45_89 and k141_91_31) or (k141_62_22 and k141_62_23 and k141_62_24)

85. Uridine transport via diffusion (extracellular to periplasm)
   Uridine [extracellular space] <-> Uridine [periplasm]
   Genes: k141_45_38

86. Vacenic acid  transport via  extracellular to periplasm
   Vaccenic acid [extracellular space] -> Vaccenic acid [periplasm]

87. Novobiocin transport via diffusion (extracellular to periplasm)
   Novobiocin [extracellular space] <-> Novobiocin [periplasm]
   Genes: none (spontaneous)

88. Novobiocin transport via TolC system
   H+ [periplasm] + Novobiocin [periplasm] -> H+ [cytosol] + Novobiocin [extracellular space]
   Genes: (k141_38_45 and k141_45_89 and k141_91_31) or (k141_45_88 and k141_45_89 and k141_91_31)

Genes: k141_203_27, k141_118_60, k141_152_41, k141_15_22, k141_29_21, k141_119_7, k141_45_38, k141_166_11, k141_45_88, k141_45_89, k141_38_45, k141_91_31, k141_62_22, k141_62_23, k141_62_24, k141_10_7, k141_91_60, k141_91_61, k141_10_137, k141_46_74, k141_60_5, k141_171_2, k141_118_119, k141_176_1, k141_41_1, k141_208_52, k141_168_2, k141_120_1